Cardiolipin Biosynthesis CL(10:0/i-14:0/i-20:0/24:0) (SMP0181359, PW183051)

Organism: Homo sapiens
Category: Metabolic

Description
Cardiolipin (CL) is an important component of the inner mitochondrial membrane where it constitutes about 20% of the total lipid composition. It is essential for the optimal function of numerous enzymes that are involved in mitochondrial energy metabolism (Wikipedia). Cardiolipin biosynthesis occurs mainly in the mitochondria, but there also exists an alternative synthesis route for CDP-diacylglycerol that takes place in the endoplasmic reticulum. This second route may supplement this pathway. All membrane-localized enzymes are coloured dark green in the image. First, dihydroxyacetone phosphate (or glycerone phosphate) from glycolysis is used by the cytosolic enzyme glycerol-3-phosphate dehydrogenase [NAD(+)] to synthesize sn-glycerol 3-phosphate. Second, the mitochondrial outer membrane enzyme glycerol-3-phosphate acyltransferase esterifies an acyl-group to the sn-1 position of sn-glycerol 3-phosphate to form 1-acyl-sn-glycerol 3-phosphate (lysophosphatidic acid or LPA). Third, the enzyme 1-acyl-sn-glycerol-3-phosphate acyltransferase converts LPA into phosphatidic acid (PA or 1,2-diacyl-sn-glycerol 3-phosphate) by esterifying an acyl-group to the sn-2 position of the glycerol backbone. PA is then transferred to the inner mitochondrial membrane to continue cardiolipin synthesis. Fourth, magnesium-dependent phosphatidate cytidylyltransferase catalyzes the conversion of PA into CDP-diacylglycerol. Fifth, CDP-diacylglycerol--glycerol-3-phosphate 3-phosphatidyltransferase synthesizes phosphatidylglycerophosphate (PGP). Sixth, phosphatidylglycerophosphatase and protein-tyrosine phosphatase dephosphorylates PGP to form phosphatidylglycerol (PG). Last, cardiolipin synthase catalyzes the synthesis of cardiolipin by transferring a phosphatidyl group from a second CDP-diacylglycerol to PG. It requires a divalent metal cation cofactor.

References
PMID 16678169, PMID 21173190, PMID 22409430, PMID 18238778, PMID 24549054, PMID 7772607, PMID 14702039, PMID 17974005